Terpenoid backbone biosynthesis in an organism or community that the file does not name
Subsystem of MEint3864 (celawson87/reverseEcology), a genome-scale metabolic model of an organism or community that the file does not name. It holds 6 reactions and 3 genes.
The model file names no subsystems; reactions are grouped by the subsystem or pathway that their identifiers have in BiGG, VMH, KEGG or MetaCyc, so a group may be only a fragment of its pathway.

reaction | equation | compartment | EC | gene rule | PMID
ATP: 4-(Cytidine 5'-diphospho)-2-C-methyl-D-erythritol | ATP + 4--cytidine5-diphospho-2-C-methyl-D-erythritol <=> ADP + 2-phospho-4--cytidine5-diphospho-2-C-methyl-D-erythritol | cytosol | 2.7.1.148 | MEint3864_CDS_1244 | -
isopentenyl-diphosphate:NAD(P)+ oxidoreductase | NADPH + 1-Hydroxy-2-methyl-2-butenyl 4-diphosphate => NADP + Isopentenyldiphosphate | cytosol | 1.17.1.2 | MEint3864_CDS_1334 | -
dimethyallyl diphosphate:NADP+ oxidoreductase | NADPH + 1-Hydroxy-2-methyl-2-butenyl 4-diphosphate => NADP + DMAPP | cytosol | 1.17.1.2 | MEint3864_CDS_1334 | -
1-Deoxy-D-xylulose-5-phosphate isomeroreductase | NADP + 2-C-methyl-D-erythritol4-phosphate <=> NADPH + 1-deoxy-D-xylulose5-phosphate | cytosol | 1.1.1.267 | MEint3864_CDS_785 | -
1-hydroxy-2-methyl-2-(E)-butenyl 4-diphosphate reductase (ipdp) | NADH + 1-Hydroxy-2-methyl-2-butenyl 4-diphosphate => NAD + Isopentenyldiphosphate | cytosol | 1.17.1.2 | MEint3864_CDS_1334 | -
1-hydroxy-2-methyl-2-(E)-butenyl 4-diphosphate reductase (dmpp) | NADH + 1-Hydroxy-2-methyl-2-butenyl 4-diphosphate => NAD + DMAPP | cytosol | 1.17.1.2 | MEint3864_CDS_1334 | -

Genes: MEint3864_CDS_1244, MEint3864_CDS_1334, MEint3864_CDS_785